starch biosynthesis in Clostridiales bacterium
Subsystem of Generated by homology with MetaCyc database (JunGeng/Microbiota-D3), a genome-scale metabolic model of Clostridiales bacterium. It holds 3 reactions and 6 genes.

reaction | equation | compartment | EC | gene rule | PMID
GLUC1PADENYLTRANS-RXN: ADP-glucose pyrophosphorylase;glucose 1-phosphate adenylyltransferase;glucose-1-phosphate adenylyltransferase | ATP + alpha-D-glucopyranose 1-phosphate + H+ => ADP-alpha-D-glucose + diphosphate | system | 2.7.7.27 | WP_008718862.1 or WP_008720661.1 or WP_008720663.1 | -
PHOSPHOGLUCMUT-RXN: phosphoglucomutase;alpha-phosphoglucomutase | alpha-D-glucopyranose 1-phosphate <=> D-glucose-6-phosphate | system | 5.4.2.2 | WP_008726195.1 or WP_040382760.1 | -
PGLUCISOM-RXN: phosphohexose isomerase;phosphoglucose isomerase;glucose-6-phosphate isomerase;Glucose-6-phosphate isomerase;glucose 6-phosphate isomerase | D-glucose-6-phosphate <=> beta-D-fructofuranose 6-phosphate | system | 5.3.1.9 | WP_040380463.1 | -